Cardiolipin Biosynthesis CL(10:0/14:1(9Z)/20:1(11Z)/24:1(11Z)) (SMP0003891, PW004689)

Organism: Saccharomyces cerevisiae
Category: Metabolite Pathway / Metabolic

Description:
The biosynthesis of cardiolipin (CL) begins in the endoplasmic reticulum. Glycerone phosphate interacts with an NADPH resulting in the release of NADP and glycerol 3-phosphate. Glycerol 3-phosphate reacts with glycerol-3-phosphate O-acyltransferase resulting in the release of 1-acyl-sn-glycerol 3-phosphate (lysophosphatidic acid or LysoPA). The resulting compound reacts with an acyl-CoA via lysophosphatidate acyltransferase, resulting in the release of a phosphatidic acid (PA or 1,2-diacyl-sn-glycerol 3-phosphate). Phosphatidic acid is transported to the mitochondrial outer membrane. Once in, it gets transported into the mitochondrial inner membrane. The phosphatidic acid reacts with cytidine triphosphate through a phosphatidate cytidyltransferase resulting in the release of a CDP-diacylglycerol (CDP-DG). The resulting compound reacts with a glycerol 3-phosphate through a CDP-diacylglycerol-glycerol-3-phosphate 3-phosphatidyltransferase resulting in the release of cytidine monophosphate and phosphatidylglycerophosphate (PGP). PGP reacts with phosphatidylglycerophosphatase GEP4 resulting in the release of phosphatidylglycerol (PG). PG reacts with a CDP-DG through a cardiolipin synthase resulting in the release of CL and cytidine monophosphate. Cardiolipin remodelling begins with the removal of an acyl chain to form 1-monolysocardiolipin (1-MLCL) via the lipase Cld1p. This is followed by the enzyme Taz1p transferring an acyl chain from a phospholipid (e.g. phosphatidylcholine) to reform cardiolipin.

Steps:
1. Hydrogen Ion + Glycerone phosphate + NADPH => NADP + Glycerol 3-phosphate
2. (2E)-Hexadecenoyl-CoA + Glycerol 3-phosphate => Coenzyme A + 1-palmitoylglycerol 3-phosphate; enzyme: Glycerol-3-phosphate O-acyltransferase (GPT2, SCT1)
3. Palmityl-CoA + 1-palmitoylglycerol 3-phosphate => Coenzyme A + PA(10:0/14:1(9Z)); enzyme: oleoyl-CoA: lysophosphatidate acyltransferase (LOA1, ALE1, TGL4, SLC1, TGL5)
4. Transport: PA(10:0/14:1(9Z)) [Endoplasmic Reticulum] => PA(10:0/14:1(9Z)) [Mitochondrial Outer Membrane]; transporter: ERMES COMPLEX (MMM1, MDM12, MDM10, MDM34)
5. Transport: PA(10:0/14:1(9Z)) [Mitochondrial Outer Membrane] => PA(10:0/14:1(9Z)) [Inner Membrane]; transporter: Ups1/Mdm35p heterodimer (UPS1, MDM35)
6. Cytidine triphosphate + PA(10:0/14:1(9Z)) + Hydrogen Ion => CDP-DG(10:0/14:1(9Z)) + Pyrophosphate; enzyme: Phosphatidate cytidylyltransferase (CDS1, TAM41); EC 2.7.7.41
7. CDP-DG(10:0/14:1(9Z)) + Glycerol 3-phosphate => Cytidine monophosphate + PGP(16:0/16:0) + Hydrogen Ion; enzyme: CDP-diacylglycerol--glycerol-3-phosphate 3-phosphatidyltransferase (PGS1); EC 2.7.8.5
8. Water + PGP(16:0/16:0) => PG(16:0/16:0) + Phosphate; enzyme: Phosphatidylglycerophosphatase GEP4, mitochondrial (GEP4); EC 3.1.3.27
9. PG(16:0/16:0) + CDP-DG(20:1(11Z)/24:1(11Z)) => Cytidine monophosphate + Hydrogen Ion + CL(10:0/14:1(9Z)/20:1(11Z)/24:1(11Z)); enzyme: Cardiolipin synthase (CMP-forming) (CRD1); EC 2.7.8.41
10. CL(10:0/14:1(9Z)/20:1(11Z)/24:1(11Z)) => CL(10:0/14:1(9Z)/20:1(11Z)/24:1(11Z)) (the change is not specified)
11. CL(10:0/14:1(9Z)/20:1(11Z)/24:1(11Z)) => 1-MLCL(0:0/16:0/16:0/16:0); enzyme: lipase Cldp1 (CENPK1137D_3078)
12. 1-MLCL(0:0/16:0/16:0/16:0) => 2-MLCL(10:0/14:1(9Z)/20:1(11Z)/0:0)
13. 2-MLCL(10:0/14:1(9Z)/20:1(11Z)/0:0) => 2-MLCL(10:0/14:1(9Z)/20:1(11Z)/0:0) (the change is not specified)
14. 2-MLCL(10:0/14:1(9Z)/20:1(11Z)/0:0) => CL(10:0/14:1(9Z)/20:1(11Z)/24:1(11Z)); enzyme: transacylase Taz1p (CENPK1137D_1833)

Proteins:
Glycerol-3-phosphate O-acyltransferase 2 (GPT2, P36148); Glycerol-3-phosphate O-acyltransferase 1 (SCT1, P32784); acyl-CoA:lyso-phospholipid acyltransferase (ALE1, Q08548); Probable 1-acyl-sn-glycerol-3-phosphate acyltransferase (SLC1, P33333); Lipase 4 (TGL4, P36165); Lysophosphatidic acid:oleoyl-CoA acyltransferase 1 (LOA1, Q06508); Lipase 5 (TGL5, Q12043); CDP-diacylglycerol--glycerol-3-phosphate 3-phosphatidyltransferase (PGS1, P25578); Phosphatidate cytidylyltransferase, mitochondrial (TAM41, P53230); Phosphatidylglycerophosphatase GEP4, mitochondrial (GEP4, P38812); Protein UPS1, mitochondrial (UPS1, Q05776); Mitochondrial distribution and morphology protein 34 (MDM34, P53083); Phosphatidate cytidylyltransferase (CDS1, P38221); Mitochondrial distribution and morphology protein 35 (MDM35, O60200); Maintenance of mitochondrial morphology protein 1 (MMM1, P41800); Mitochondrial distribution and morphology protein 10 (MDM10, P18409); Mitochondrial distribution and morphology protein 12 (MDM12, Q92328); Cardiolipin synthase (CMP-forming) (CRD1, Q07560); lipase Cldp1 (CENPK1137D_3078, N1P9W4); transacylase Taz1p (CENPK1137D_1833, N1NWI7)

Metabolites:
(2E)-Hexadecenoyl-CoA; 1-MLCL(0:0/16:0/16:0/16:0); 1-palmitoylglycerol 3-phosphate; 2-MLCL(10:0/14:1(9Z)/20:1(11Z)/0:0); CDP-DG(10:0/14:1(9Z)); CDP-DG(20:1(11Z)/24:1(11Z)); CL(10:0/14:1(9Z)/20:1(11Z)/24:1(11Z)); Coenzyme A; Cytidine monophosphate; Cytidine triphosphate; Glycerol 3-phosphate; Glycerone phosphate; Hydrogen Ion; NADP; NADPH; PA(10:0/14:1(9Z)); PG(16:0/16:0); PGP(16:0/16:0); Palmityl-CoA; Phosphate; Pyrophosphate; Water

References:
PMID 8196651, PMID 7961476, PMID 15210723, PMID 7476212, PMID 8789261, PMID 9169874, PMID 11544256, PMID 8196765, PMID 24374639, PMID 7608137, PMID 1332308, PMID 8972579, PMID 8203164